Biosynthesis of cofactors - Lysobacter soli (part 1 of 2)
KEGG pathway lsol01240
Organism: Lysobacter soli (Prokaryotes > Bacteria > other Gammaproteobacteria > Lysobacter)
Genes are placed on KEGG's reference pathway by orthology. The organism may not use every step.
Class: Pathway map

## Heme biosynthesis, plants and bacteria, glutamate => heme (module M00121, complete in this genome)
Step 1: L-Glutamate => L-Glutamyl-tRNA(Glu). tRNA(Glu) + L-Glutamate + ATP <=> L-Glutamyl-tRNA(Glu) + Diphosphate + AMP (R05578, EC 6.1.1.17). Catalysed by glutamyl-tRNA synthetase: gltX (GOY17_05345).
Step 2: L-Glutamyl-tRNA(Glu) => (S)-4-Amino-5-oxopentanoate. L-Glutamyl-tRNA(Glu) + NADPH + H+ <=> (S)-4-Amino-5-oxopentanoate + tRNA(Glu) + NADP+ (R04109, EC 1.2.1.70). Catalysed by glutamyl-tRNA reductase: GOY17_04840.
Step 3: (S)-4-Amino-5-oxopentanoate => 5-Aminolevulinate. 5-Aminolevulinate <=> (S)-4-Amino-5-oxopentanoate (R02272, EC 5.4.3.8). Catalysed by glutamate-1-semialdehyde 2,1-aminomutase: hemL (GOY17_16110).
Step 4: 5-Aminolevulinate => Porphobilinogen. 2 5-Aminolevulinate <=> Porphobilinogen + 2 H2O (R00036, EC 4.2.1.24). Catalysed by porphobilinogen synthase: hemB (GOY17_01075).
Step 5: Porphobilinogen => Hydroxymethylbilane. 4 Porphobilinogen + H2O <=> Hydroxymethylbilane + 4 Ammonia (R00084, EC 2.5.1.61). Catalysed by hydroxymethylbilane synthase: hemC (GOY17_02060).
Step 6: Hydroxymethylbilane => Uroporphyrinogen III. Hydroxymethylbilane <=> Uroporphyrinogen III + H2O (R03165, EC 4.2.1.75). Catalysed by uroporphyrinogen-III synthase: GOY17_18260.
Step 7: Uroporphyrinogen III => Coproporphyrinogen III. Uroporphyrinogen III <=> Coproporphyrinogen III + 4 CO2 (R03197, EC 4.1.1.37). Catalysed by uroporphyrinogen decarboxylase: GOY17_14825.
Step 8: Coproporphyrinogen III => Protoporphyrinogen IX. Coproporphyrinogen III + Oxygen <=> Protoporphyrinogen IX + 2 CO2 + 2 H2O (R03220, EC 1.3.3.3). Catalysed by coproporphyrinogen III oxidase: hemF (GOY17_01250). Alternatively: Coproporphyrinogen III + 2 S-Adenosyl-L-methionine <=> Protoporphyrinogen IX + 2 CO2 + 2 L-Methionine + 2 5'-Deoxyadenosine (R06895, EC 1.3.98.3). Catalysed by oxygen-independent coproporphyrinogen III oxidase: hemN (GOY17_02975), hemN (GOY17_09540).
Step 9: Protoporphyrinogen IX => Protoporphyrin. Protoporphyrinogen IX + 3 Acceptor <=> Protoporphyrin + 3 Reduced acceptor (R12605, EC 1.3.99.-). Catalysed by protoporphyrinogen IX oxidase: GOY17_13635.
Step 10: Protoporphyrin => Heme. Protoporphyrin + Fe2+ <=> Heme + 2 H+ (R00310, EC 4.98.1.1). Catalysed by protoporphyrin/coproporphyrin ferrochelatase: GOY17_00525.

## Cobalamin biosynthesis, cobyrinate a,c-diamide => cobalamin (module M00122, complete in this genome)
Step 1: Cob(II)yrinate a,c diamide => Adenosyl cobyrinate a,c diamide. 2 ATP + 2 Cob(II)yrinate a,c diamide + [Reduced NADPH---hemoprotein reductase] <=> 2 Triphosphate + 2 Adenosyl cobyrinate a,c diamide + [Oxidized NADPH---hemoprotein reductase] (R12184, EC 2.5.1.17). Catalysed by cob(I)alamin adenosyltransferase: GOY17_04555; cob(I)alamin adenosyltransferase: cobO (GOY17_04065).
Step 2: Adenosyl cobyrinate a,c diamide => Adenosyl cobyrinate hexaamide. Adenosyl cobyrinate a,c diamide + 4 L-Glutamine + 4 ATP + 4 H2O <=> Adenosyl cobyrinate hexaamide + 4 L-Glutamate + 4 Orthophosphate + 4 ADP (R05225, EC 6.3.5.10). Catalysed by adenosylcobyric acid synthase: GOY17_04085.
Step 3: Adenosyl cobyrinate hexaamide => Adenosyl cobinamide. ATP + Adenosyl cobyrinate hexaamide + (R)-1-Aminopropan-2-ol <=> ADP + Orthophosphate + Adenosyl cobinamide (R07302, EC 6.3.1.10). Catalysed by cobalamin biosynthesis protein CobC: GOY17_04080; adenosylcobinamide-phosphate synthase: GOY17_04075.
Step 4: Adenosyl cobinamide => Adenosyl cobinamide phosphate. Adenosyl cobinamide + ATP <=> Adenosyl cobinamide phosphate + ADP (R05221, EC 2.7.1.156). Catalysed by adenosylcobinamide kinase / adenosylcobinamide-phosphate guanylyltransferase: cobU (GOY17_04090). Alternatively: Adenosyl cobinamide + GTP <=> Adenosyl cobinamide phosphate + GDP (R06558, EC 2.7.1.156). Catalysed by adenosylcobinamide kinase / adenosylcobinamide-phosphate guanylyltransferase: cobU.
* Alternative to steps 3-4: Adenosyl cobyrinate hexaamide => Adenosyl cobinamide phosphate. Adenosyl cobyrinate hexaamide + D-1-Aminopropan-2-ol O-phosphate + ATP <=> Adenosyl cobinamide phosphate + ADP + Orthophosphate (R06529, EC 6.3.1.10). Catalysed by cobalamin biosynthesis protein CobC: GOY17_04080; adenosylcobinamide-phosphate synthase: GOY17_04075.
Step 5: Adenosyl cobinamide phosphate => Adenosine-GDP-cobinamide. Adenosyl cobinamide phosphate + GTP <=> Adenosine-GDP-cobinamide + Diphosphate (R05222, EC 2.7.7.62). Catalysed by adenosylcobinamide kinase / adenosylcobinamide-phosphate guanylyltransferase: cobU.
Step 6: New starting compound: Dimethylbenzimidazole => N1-(5-Phospho-alpha-D-ribosyl)-5,6-dimethylbenzimidazole. Nicotinate D-ribonucleotide + Dimethylbenzimidazole <=> Nicotinate + N1-(5-Phospho-alpha-D-ribosyl)-5,6-dimethylbenzimidazole + H+ (R04148, EC 2.4.2.21). Catalysed by nicotinate-nucleotide--dimethylbenzimidazole phosphoribosyltransferase: cobT (GOY17_04095).
Step 7: N1-(5-Phospho-alpha-D-ribosyl)-5,6-dimethylbenzimidazole => alpha-Ribazole. N1-(5-Phospho-alpha-D-ribosyl)-5,6-dimethylbenzimidazole + H2O <=> alpha-Ribazole + Orthophosphate (R04594, EC 3.1.3.73). Catalysed by alpha-ribazole phosphatase: GOY17_04100.
Step 8: Adenosine-GDP-cobinamide + alpha-Ribazole => Cobamide coenzyme. Cobamide coenzyme + GMP <=> Adenosine-GDP-cobinamide + alpha-Ribazole (R05223, EC 2.7.8.26). Catalysed by adenosylcobinamide-GDP ribazoletransferase: GOY17_04105.

## Pimeloyl-ACP biosynthesis, BioC-BioH pathway, malonyl-ACP => pimeloyl-ACP (module M00572, complete in this genome)
Step 1: Malonyl-[acyl-carrier protein] => Malonyl-[acp] methyl ester. S-Adenosyl-L-methionine + Malonyl-[acyl-carrier protein] <=> S-Adenosyl-L-homocysteine + Malonyl-[acp] methyl ester (R09543, EC 2.1.1.197). Catalysed by malonyl-CoA O-methyltransferase: bioC (GOY17_00405).
Step 2: Malonyl-[acp] methyl ester => 3-Ketoglutaryl-[acp] methyl ester. Malonyl-[acp] methyl ester + Malonyl-[acyl-carrier protein] <=> 3-Ketoglutaryl-[acp] methyl ester + CO2 + Acyl-carrier protein (R10115, EC 2.3.1.179, 2.3.1.41). Catalysed by 3-oxoacyl-[acyl-carrier-protein] synthase I: GOY17_01185; 3-oxoacyl-[acyl-carrier-protein] synthase II: fabF (GOY17_12610).
Step 3: 3-Ketoglutaryl-[acp] methyl ester => 3-Hydroxyglutaryl-[acp] methyl ester. 3-Ketoglutaryl-[acp] methyl ester + NADPH + H+ <=> 3-Hydroxyglutaryl-[acp] methyl ester + NADP+ (R10116, EC 1.1.1.100). Catalysed by 3-oxoacyl-[acyl-carrier protein] reductase: fabG (GOY17_01165), GOY17_10940, GOY17_11455, fabG (GOY17_12620), GOY17_17275.
Step 4: 3-Hydroxyglutaryl-[acp] methyl ester => Enoylglutaryl-[acp] methyl ester. 3-Hydroxyglutaryl-[acp] methyl ester <=> Enoylglutaryl-[acp] methyl ester + H2O (R10117, EC 4.2.1.59). Catalysed by 3-hydroxyacyl-[acyl-carrier-protein] dehydratase: fabZ (GOY17_06050).
Step 5: Enoylglutaryl-[acp] methyl ester => Glutaryl-[acp] methyl ester. Enoylglutaryl-[acp] methyl ester + NADPH + H+ <=> Glutaryl-[acp] methyl ester + NADP+ (R10118, EC 1.3.1.10). Catalysed by enoyl-[acyl-carrier protein] reductase I: GOY17_12795.
Step 6: Glutaryl-[acp] methyl ester => 3-Ketopimeloyl-[acp] methyl ester. Glutaryl-[acp] methyl ester + Malonyl-[acyl-carrier protein] <=> 3-Ketopimeloyl-[acp] methyl ester + CO2 + Acyl-carrier protein (R10119, EC 2.3.1.179, 2.3.1.41). Catalysed by 3-oxoacyl-[acyl-carrier-protein] synthase I: GOY17_01185; 3-oxoacyl-[acyl-carrier-protein] synthase II: fabF.
Step 7: 3-Ketopimeloyl-[acp] methyl ester => 3-Hydroxypimeloyl-[acp] methyl ester. 3-Ketopimeloyl-[acp] methyl ester + NADPH + H+ <=> 3-Hydroxypimeloyl-[acp] methyl ester + NADP+ (R10120, EC 1.1.1.100). Catalysed by 3-oxoacyl-[acyl-carrier protein] reductase: fabG, GOY17_10940, GOY17_11455, GOY17_17275.
Step 8: 3-Hydroxypimeloyl-[acp] methyl ester => Enoylpimeloyl-[acp] methyl ester. 3-Hydroxypimeloyl-[acp] methyl ester <=> Enoylpimeloyl-[acp] methyl ester + H2O (R10121, EC 4.2.1.59). Catalysed by 3-hydroxyacyl-[acyl-carrier-protein] dehydratase: fabZ.
Step 9: Enoylpimeloyl-[acp] methyl ester => Pimeloyl-[acyl-carrier protein] methyl ester. Enoylpimeloyl-[acp] methyl ester + NADPH + H+ <=> Pimeloyl-[acyl-carrier protein] methyl ester + NADP+ (R10122, EC 1.3.1.10). Catalysed by enoyl-[acyl-carrier protein] reductase I: GOY17_12795.
Step 10: Pimeloyl-[acyl-carrier protein] methyl ester => Pimeloyl-[acyl-carrier protein]. Pimeloyl-[acyl-carrier protein] methyl ester + H2O <=> Pimeloyl-[acyl-carrier protein] + Methanol (R09725, EC 3.1.1.85). Catalysed by pimeloyl-[acyl-carrier protein] methyl ester esterase: bioH (GOY17_00400).

## Riboflavin biosynthesis, plants and bacteria, GTP => riboflavin/FMN/FAD (module M00125, complete in this genome)
Step 1: GTP => 2,5-Diamino-6-(5-phospho-D-ribosylamino)pyrimidin-4(3H)-one. GTP + 4 H2O <=> Formate + 2,5-Diamino-6-(5-phospho-D-ribosylamino)pyrimidin-4(3H)-one + 2 Orthophosphate (R00425, EC 3.5.4.25). Catalysed by 3,4-dihydroxy 2-butanone 4-phosphate synthase / GTP cyclohydrolase II: ribB (GOY17_03790).
Step 2: 2,5-Diamino-6-(5-phospho-D-ribosylamino)pyrimidin-4(3H)-one => 5-Amino-6-(5'-phosphoribosylamino)uracil. 2,5-Diamino-6-(5-phospho-D-ribosylamino)pyrimidin-4(3H)-one + H2O <=> 5-Amino-6-(5'-phosphoribosylamino)uracil + Ammonia (R03459, EC 3.5.4.26). Catalysed by diaminohydroxyphosphoribosylaminopyrimidine deaminase / 5-amino-6-(5-phosphoribosylamino)uracil reductase: ribD (GOY17_03775).
Step 3: 5-Amino-6-(5'-phosphoribosylamino)uracil => 5-Amino-6-(5'-phospho-D-ribitylamino)uracil. 5-Amino-6-(5'-phospho-D-ribitylamino)uracil + NADP+ <=> 5-Amino-6-(5'-phosphoribosylamino)uracil + NADPH + H+ (R03458, EC 1.1.1.193). Catalysed by diaminohydroxyphosphoribosylaminopyrimidine deaminase / 5-amino-6-(5-phosphoribosylamino)uracil reductase: ribD.
Step 4: 5-Amino-6-(5'-phospho-D-ribitylamino)uracil => 5-Amino-6-(1-D-ribitylamino)uracil. 5-Amino-6-(5'-phospho-D-ribitylamino)uracil + H2O <=> 5-Amino-6-(1-D-ribitylamino)uracil + Orthophosphate (R07280, EC 3.1.3.104). Catalysed by FMN hydrolase / 5-amino-6-(5-phospho-D-ribitylamino)uracil phosphatase: GOY17_02340.
Step 5: New starting compound: D-Ribulose 5-phosphate => L-3,4-Dihydroxybutan-2-one 4-phosphate. D-Ribulose 5-phosphate <=> L-3,4-Dihydroxybutan-2-one 4-phosphate + Formate (R07281, EC 4.1.99.12). Catalysed by 3,4-dihydroxy 2-butanone 4-phosphate synthase / GTP cyclohydrolase II: ribB.
Step 6: 5-Amino-6-(1-D-ribitylamino)uracil + L-3,4-Dihydroxybutan-2-one 4-phosphate => 6,7-Dimethyl-8-(D-ribityl)lumazine. 5-Amino-6-(1-D-ribitylamino)uracil + L-3,4-Dihydroxybutan-2-one 4-phosphate <=> 6,7-Dimethyl-8-(D-ribityl)lumazine + 2 H2O + Orthophosphate (R04457, EC 2.5.1.78). Catalysed by 6,7-dimethyl-8-ribityllumazine synthase: GOY17_03795.
Step 7: 6,7-Dimethyl-8-(D-ribityl)lumazine => Riboflavin. 2 6,7-Dimethyl-8-(D-ribityl)lumazine <=> Riboflavin + 5-Amino-6-(1-D-ribitylamino)uracil (R00066, EC 2.5.1.9). Catalysed by riboflavin synthase: GOY17_03785.
Step 8: Riboflavin => FMN. ATP + Riboflavin <=> ADP + FMN (R00549, EC 2.7.1.26). Catalysed by riboflavin kinase / FMN adenylyltransferase: GOY17_06455.
Step 9: FMN => FAD. ATP + FMN <=> Diphosphate + FAD (R00161, EC 2.7.7.2). Catalysed by riboflavin kinase / FMN adenylyltransferase: GOY17_06455.

## Siroheme biosynthesis, glutamyl-tRNA => siroheme (module M00846, complete in this genome)
Step 1: L-Glutamyl-tRNA(Glu) => (S)-4-Amino-5-oxopentanoate. Reaction R04109 (GOY17_04840), as in step 2 of module M00121.
Step 2: (S)-4-Amino-5-oxopentanoate => 5-Aminolevulinate. Reaction R02272 (hemL), as in step 3 of module M00121.
Step 3: 5-Aminolevulinate => Porphobilinogen. Reaction R00036 (hemB), as in step 4 of module M00121.
Step 4: Porphobilinogen => Hydroxymethylbilane. Reaction R00084 (hemC), as in step 5 of module M00121.
Step 5: Hydroxymethylbilane => Uroporphyrinogen III. Reaction R03165 (GOY17_18260), as in step 6 of module M00121.
Step 6: Uroporphyrinogen III => Precorrin 2. 2 S-Adenosyl-L-methionine + Uroporphyrinogen III <=> 2 S-Adenosyl-L-homocysteine + Precorrin 2 (R03194, EC 2.1.1.107). Catalysed by uroporphyrin-III C-methyltransferase / precorrin-2 dehydrogenase / sirohydrochlorin ferrochelatase: cobA (GOY17_14575); uroporphyrin-III C-methyltransferase: GOY17_18255.
Step 7: Precorrin 2 => Sirohydrochlorin. Precorrin 2 + NAD+ <=> Sirohydrochlorin + NADH + H+ (R03947, EC 1.3.1.76). Catalysed by uroporphyrin-III C-methyltransferase / precorrin-2 dehydrogenase / sirohydrochlorin ferrochelatase: cobA.
Step 8: Sirohydrochlorin => Siroheme. Siroheme + 2 H+ <=> Fe2+ + Sirohydrochlorin (R02864, EC 4.99.1.4). Catalysed by uroporphyrin-III C-methyltransferase / precorrin-2 dehydrogenase / sirohydrochlorin ferrochelatase: cobA.

## Tetrahydrofolate biosynthesis, GTP => THF (module M00126, complete in this genome)
Step 1: GTP => Formamidopyrimidine nucleoside triphosphate. GTP + H2O <=> Formamidopyrimidine nucleoside triphosphate (R00428, EC 3.5.4.16). Catalysed by GTP cyclohydrolase IA: folE (GOY17_00320); GTP cyclohydrolase IB: GOY17_12235.
Step 2: Formamidopyrimidine nucleoside triphosphate => 2,5-Diaminopyrimidine nucleoside triphosphate. Formamidopyrimidine nucleoside triphosphate + H2O <=> 2,5-Diaminopyrimidine nucleoside triphosphate + Formate (R05046, EC 3.5.4.16). Catalysed by GTP cyclohydrolase IA: folE; GTP cyclohydrolase IB: GOY17_12235.
Step 3: 2,5-Diaminopyrimidine nucleoside triphosphate <=> 2,5-Diamino-6-(5'-triphosphoryl-3',4'-trihydroxy-2'-oxopentyl)-amino-4-oxopyrimidine (R05048, EC 3.5.4.16). Catalysed by GTP cyclohydrolase IA: folE; GTP cyclohydrolase IB: GOY17_12235.
Step 4: 2,5-Diamino-6-(5'-triphosphoryl-3',4'-trihydroxy-2'-oxopentyl)-amino-4-oxopyrimidine => 7,8-Dihydroneopterin 3'-triphosphate. 7,8-Dihydroneopterin 3'-triphosphate + H2O <=> 2,5-Diamino-6-(5'-triphosphoryl-3',4'-trihydroxy-2'-oxopentyl)-amino-4-oxopyrimidine (R04639, EC 3.5.4.16). Catalysed by GTP cyclohydrolase IA: folE; GTP cyclohydrolase IB: GOY17_12235.
Step 5: 7,8-Dihydroneopterin 3'-triphosphate => Dihydroneopterin phosphate. Reaction R04638. No gene is listed for this step.
Step 6: Dihydroneopterin phosphate => 7,8-Dihydroneopterin. Reaction R04621. No gene is listed for this step.
* Alternative to steps 5-6: 7,8-Dihydroneopterin 3'-triphosphate => 7,8-Dihydroneopterin. 7,8-Dihydroneopterin 3'-triphosphate + 3 H2O <=> 7,8-Dihydroneopterin + 3 Orthophosphate (R04620, EC 3.1.3.1). Catalysed by alkaline phosphatase: GOY17_05495.
Step 7: 7,8-Dihydroneopterin => 6-(Hydroxymethyl)-7,8-dihydropterin. 7,8-Dihydroneopterin <=> Glycolaldehyde + 6-(Hydroxymethyl)-7,8-dihydropterin (R03504, EC 4.1.2.25). Catalysed by 7,8-dihydroneopterin aldolase/epimerase/oxygenase: folB (GOY17_17640).
Step 8: 6-(Hydroxymethyl)-7,8-dihydropterin => 6-Hydroxymethyl-7,8-dihydropterin diphosphate. ATP + 6-(Hydroxymethyl)-7,8-dihydropterin <=> AMP + 6-Hydroxymethyl-7,8-dihydropterin diphosphate (R03503, EC 2.7.6.3). Catalysed by 2-amino-4-hydroxy-6-hydroxymethyldihydropteridine diphosphokinase: folK (GOY17_06815), folK (GOY17_17635).
Step 9: From the product of step 7: 6-(Hydroxymethyl)-7,8-dihydropterin => Dihydropteroate. 6-(Hydroxymethyl)-7,8-dihydropterin + 4-Aminobenzoate <=> Dihydropteroate + H2O (R03066, EC 2.5.1.15). Catalysed by dihydropteroate synthase: folP (GOY17_05685).
Step 10: From the product of step 8: 6-Hydroxymethyl-7,8-dihydropterin diphosphate => Dihydropteroate. 6-Hydroxymethyl-7,8-dihydropterin diphosphate + 4-Aminobenzoate <=> Diphosphate + Dihydropteroate (R03067, EC 2.5.1.15). Catalysed by dihydropteroate synthase: folP.
Step 11: Dihydropteroate => Dihydrofolate. ATP + Dihydropteroate + L-Glutamate <=> ADP + Orthophosphate + Dihydrofolate (R02237, EC 6.3.2.12, 6.3.2.17). Catalysed by dihydrofolate synthase / folylpolyglutamate synthase: folC (GOY17_05310).
Step 12: Dihydrofolate <=> Tetrahydrofolate. Tetrahydrofolate + NAD+ <=> Dihydrofolate + NADH + H+ (R00936, EC 1.5.1.3). Catalysed by dihydrofolate reductase: GOY17_04510. Alternatively: Tetrahydrofolate + NADP+ <=> Dihydrofolate + NADPH + H+ (R00939, EC 1.5.1.3). Catalysed by dihydrofolate reductase: GOY17_04510.

## Pyrimidine ribonucleotide biosynthesis, UMP => UDP/UTP,CDP/CTP (module M00052, complete in this genome)
Step 1: UMP <=> UDP. ATP + UMP <=> ADP + UDP (R00158, EC 2.7.4.22). Catalysed by uridylate kinase: GOY17_06095.
Step 2: UDP <=> UTP. ATP + UDP <=> ADP + UTP (R00156, EC 2.7.4.6). Catalysed by nucleoside-diphosphate kinase: GOY17_08165.
Step 3: UTP => CTP. ATP + UTP + Ammonia <=> ADP + Orthophosphate + CTP (R00571, EC 6.3.4.2). Catalysed by CTP synthase: GOY17_05590. Alternatively: ATP + UTP + L-Glutamine + H2O <=> ADP + Orthophosphate + CTP + L-Glutamate (R00573, EC 6.3.4.2). Catalysed by CTP synthase: GOY17_05590.
Step 4: CTP <=> CDP. ATP + CDP <=> ADP + CTP (R00570, EC 2.7.4.6). Catalysed by nucleoside-diphosphate kinase: GOY17_08165.

## NAD biosynthesis, aspartate => quinolinate => NAD (module M00115, complete in this genome)
Step 1: L-Aspartate => Iminoaspartate. L-Aspartate + Oxygen <=> Iminoaspartate + Hydrogen peroxide (R00481, EC 1.4.3.16). Catalysed by L-aspartate oxidase: GOY17_09495.
Step 2: Iminoaspartate => Quinolinate. Quinolinate + 2 H2O + Orthophosphate <=> Iminoaspartate + Glycerone phosphate (R04292, EC 2.5.1.72). Catalysed by quinolinate synthase: nadA (GOY17_09500).
Step 3: Quinolinate => Nicotinate D-ribonucleotide. Nicotinate D-ribonucleotide + Diphosphate + CO2 <=> Quinolinate + 5-Phospho-alpha-D-ribose 1-diphosphate (R03348, EC 2.4.2.19). Catalysed by nicotinate-nucleotide pyrophosphorylase (carboxylating): nadC (GOY17_14135).
Step 4: Nicotinate D-ribonucleotide => Deamino-NAD+. ATP + Nicotinate D-ribonucleotide <=> Diphosphate + Deamino-NAD+ (R03005, EC 2.7.7.18). Catalysed by nicotinate-nucleotide adenylyltransferase: nadD (GOY17_05900).
Step 5: Deamino-NAD+ => NAD+. ATP + Deamino-NAD+ + L-Glutamine + H2O <=> AMP + Diphosphate + NAD+ + L-Glutamate (R00257, EC 6.3.5.1). Catalysed by NAD+ synthase (glutamine-hydrolysing): GOY17_03995.

## Pantothenate biosynthesis, valine/L-aspartate => pantothenate (module M00119, complete in this genome)
Step 1: L-Valine <=> 3-Methyl-2-oxobutanoic acid. L-Valine + 2-Oxoglutarate <=> 3-Methyl-2-oxobutanoic acid + L-Glutamate (R01214, EC 2.6.1.42). Catalysed by branched-chain amino acid aminotransferase: GOY17_15215, GOY17_16270.
Step 2: 3-Methyl-2-oxobutanoic acid => 2-Dehydropantoate. 5,10-Methylenetetrahydrofolate + 3-Methyl-2-oxobutanoic acid + H2O <=> Tetrahydrofolate + 2-Dehydropantoate (R01226, EC 2.1.2.11). Catalysed by 3-methyl-2-oxobutanoate hydroxymethyltransferase: panB (GOY17_06820).
Step 3: 2-Dehydropantoate => (R)-Pantoate. (R)-Pantoate + NADP+ <=> 2-Dehydropantoate + NADPH + H+ (R02472, EC 1.1.1.169). Catalysed by 2-dehydropantoate 2-reductase: panE (GOY17_18605).
Step 4: New starting compound: L-Aspartate => beta-Alanine. L-Aspartate <=> beta-Alanine + CO2 (R00489, EC 4.1.1.11). Catalysed by aspartate 1-decarboxylase: GOY17_06830.
Step 5: (R)-Pantoate + beta-Alanine => Pantothenate. ATP + (R)-Pantoate + beta-Alanine <=> AMP + Diphosphate + Pantothenate (R02473, EC 6.3.2.1). Catalysed by pantoate--beta-alanine ligase: GOY17_06825.

## Biotin biosynthesis, pimeloyl-ACP/CoA => biotin (module M00123, complete in this genome)
Step 1: Pimeloyl-[acyl-carrier protein] => 8-Amino-7-oxononanoate. Pimeloyl-[acyl-carrier protein] + L-Alanine <=> 8-Amino-7-oxononanoate + Acyl-carrier protein + CO2 (R10124, EC 2.3.1.47). Catalysed by 8-amino-7-oxononanoate synthase: bioF (GOY17_00390).
Step 2: New starting compound: Pimeloyl-CoA => 8-Amino-7-oxononanoate. Pimeloyl-CoA + L-Alanine <=> 8-Amino-7-oxononanoate + CoA + CO2 (R03210, EC 2.3.1.47). Catalysed by 8-amino-7-oxononanoate synthase: bioF.
Step 3: 8-Amino-7-oxononanoate => 7,8-Diaminononanoate. S-Adenosyl-L-methionine + 8-Amino-7-oxononanoate <=> S-Adenosyl-4-methylthio-2-oxobutanoate + 7,8-Diaminononanoate (R03231, EC 2.6.1.62). Catalysed by adenosylmethionine---8-amino-7-oxononanoate aminotransferase: GOY17_04405.
Step 4: 7,8-Diaminononanoate => Dethiobiotin. ATP + 7,8-Diaminononanoate + CO2 <=> ADP + Orthophosphate + Dethiobiotin (R03182, EC 6.3.3.3). Catalysed by dethiobiotin synthetase: bioD (GOY17_16695).
Step 5: Dethiobiotin => Biotin. Dethiobiotin + Sulfur donor + 2 S-Adenosyl-L-methionine + 2 e- + 2 H+ <=> Biotin + 2 L-Methionine + 2 5'-Deoxyadenosine (R01078, EC 2.8.1.6). Catalysed by biotin synthase: bioB (GOY17_00385).

## Molybdenum cofactor biosynthesis, GTP => molybdenum cofactor (module M00880, complete in this genome)
Step 1: GTP => (8S)-3',8-Cyclo-7,8-dihydroguanosine 5'-triphosphate. GTP + S-Adenosyl-L-methionine + Reduced acceptor <=> (8S)-3',8-Cyclo-7,8-dihydroguanosine 5'-triphosphate + 5'-Deoxyadenosine + L-Methionine + Acceptor (R09394, EC 4.1.99.22). Catalysed by GTP 3',8-cyclase: moaA (GOY17_12730).
Step 2: (8S)-3',8-Cyclo-7,8-dihydroguanosine 5'-triphosphate => Precursor Z. (8S)-3',8-Cyclo-7,8-dihydroguanosine 5'-triphosphate + H2O <=> Precursor Z + Diphosphate (R11372, EC 4.6.1.17). Catalysed by cyclic pyranopterin monophosphate synthase: moaC (GOY17_12725).
Step 3: Precursor Z => Molybdopterin. Precursor Z + 2 Thiocarboxy-[sulfur-carrier protein] <=> Molybdopterin + 2 Sulfur-carrier protein (R09395, EC 2.8.1.12). Catalysed by molybdopterin synthase catalytic subunit: GOY17_12715.
Step 4: Molybdopterin => Adenylated molybdopterin. ATP + Molybdopterin <=> Diphosphate + Adenylated molybdopterin (R09726, EC 2.7.7.75). Catalysed by molybdopterin adenylyltransferase: moaB (GOY17_04800).
Step 5: Adenylated molybdopterin => Molybdoenzyme molybdenum cofactor. Adenylated molybdopterin + Molybdate <=> Molybdoenzyme molybdenum cofactor + AMP + H2O (R09735, EC 2.10.1.1). Catalysed by molybdopterin molybdotransferase: GOY17_08205.

## Adenine ribonucleotide biosynthesis, IMP => ADP,ATP (module M00049, complete in this genome)
Step 1: IMP => N6-(1,2-Dicarboxyethyl)-AMP. GTP + IMP + L-Aspartate <=> GDP + Orthophosphate + N6-(1,2-Dicarboxyethyl)-AMP (R01135, EC 6.3.4.4). Catalysed by adenylosuccinate synthase: GOY17_05720.
Step 2: N6-(1,2-Dicarboxyethyl)-AMP => AMP. N6-(1,2-Dicarboxyethyl)-AMP <=> Fumarate + AMP (R01083, EC 4.3.2.2). Catalysed by adenylosuccinate lyase: purB (GOY17_07755).
Step 3: AMP => ADP. ATP + AMP <=> 2 ADP (R00127, EC 2.7.4.3). Catalysed by adenylate kinase: GOY17_16165.
Step 4: ADP => ATP. ATP + NDP <=> ADP + Nucleoside triphosphate (R00331, EC 2.7.4.6). Catalysed by nucleoside-diphosphate kinase: GOY17_08165.

## Lipoic acid biosynthesis, plants and bacteria, octanoyl-ACP => dihydrolipoyl-E2/H (module M00881, complete in this genome)
Step 1: Octanoyl-[acp] => [Lipoyl-carrier protein E2]-N6-octanoyl-L-lysine. Octanoyl-[acp] + Lipoyl-carrier protein E2 <=> [Lipoyl-carrier protein E2]-N6-octanoyl-L-lysine + Acyl-carrier protein (R12427, EC 2.3.1.181). Catalysed by lipoyl(octanoyl) transferase: lipB (GOY17_02275).
